One subsystem of AGORA 1.03 Eikenella corrodens ATCC 23834, a genome-scale metabolic model of Eikenella corrodens ATCC 23834: 14 reactions and 4 genes.

reaction | equation | compartment | EC | gene rule | PMID
Cobinamide adenyltransferase | ATP + Cobinamide + H+ <=> Adenosyl cobinamide + triphosphate(5-) | cytosol | 2.5.1.17 | g.2194.peg.926 | -
Adenosyl cobinamide kinase | Adenosyl cobinamide + ATP => Adenosyl cobinamide phosphate + ADP + H+ | cytosol | 2.7.1.156 | unknown gene | -
Adenosyl cobinamide phosphate guanyltransferase | Adenosyl cobinamide phosphate + GTP + H+ => Adenosine-GDP-cobinamide + Diphosphate | cytosol | 2.7.7.62 | unknown gene | -
Adenosylcobalamin 5-phosphate synthase | Adenosine-GDP-cobinamide + N1-(alpha-D-ribosyl)-5,6-dimethylbenzimidazole => Adenosylcobalamin + GMP + H+ | cytosol | 2.7.8.26 | unknown gene | -
precorrin-8X methylmutase | cobalt-precorrin 8 <=> Cobyrinate | cytosol | 5.4.99.60 | g.2194.peg.859 | -
Oxygen Independent coproporphyrinogen-III oxidase | 2 S-Adenosyl-L-methionine + Coproporphyrinogen III => 2 CO2 + 2 5-Deoxyadenosine + 2 L-methionine + Protoporphyrinogen IX | cytosol | 1.3.98.3, 1.3.99.22 | g.2194.peg.424 | -
protoporphyrinogen oxidase (anaerobic) | 3 Fumarate + Protoporphyrinogen IX => Protoporphyrin + 3 Succinate | cytosol | 1.3.3.4 | - | -
cob(II)yrinic acid a,c-diamide reductase | 2 Cob(II)yrinate a,c diamide + NADH => 2 Cob(I)yrinate a,c diamide + H+ + NAD+ | cytosol | - | 546274.4.peg.1651 | -
cob(I)yrinic acid a,c-diamide adenosyltransferase | ATP + Cob(I)yrinate a,c diamide + H+ => Adenosyl cobyrinate diamide + triphosphate(5-) | cytosol | 2.5.1.17 | 546274.4.peg.1651 | -
precorrin-8X methylmutase | H+ + Precorrin 8 => Hydrogenobyrinate | cytosol | 5.4.99.61 | g.2194.peg.859 | -
alpha-ribazole 5-phosphate phosphatase | N1-(5-Phospho-alpha-D-ribosyl)-5,6-dimethylbenzimidazole + H2O => phosphate + N1-(alpha-D-ribosyl)-5,6-dimethylbenzimidazole | cytosol | 3.1.3.73 | unknown gene | -
uroporphyrinogen methyltransferase | 2 S-Adenosyl-L-methionine + Uroporphyrinogen III => 2 S-Adenosyl-L-homocysteine + dihydrosirohydrochlorin + H+ | cytosol | 2.1.1.107 | unknown gene | -
sirohydrochlorin dehydrogenase (NAD) | dihydrosirohydrochlorin + NAD+ => H+ + NADH + sirohydrochlorin | cytosol | 1.3.1.76 | unknown gene | -
sirohydrochlorin ferrochelatase | Fe2+ + sirohydrochlorin => 3 H+ + Siroheme | cytosol | 4.99.1.4 | unknown gene | -

Subsystem: Vitamin B12 metabolism